Cardiolipin Biosynthesis CL(22:6(4Z,7Z,10Z,13Z,16Z,19Z)/22:6(4Z,7Z,10Z,13Z,16Z,19Z)/18:2(9Z,12Z)/16:1(9Z)) (SMP0287960)

Organism: Homo sapiens
Category: Metabolite Pathway / Metabolic

Summary
Cardiolipin (CL) is an important component of the inner mitochondrial membrane where it constitutes about 20% of the total lipid composition. It is essential for the optimal function of numerous enzymes that are involved in mitochondrial energy metabolism (Wikipedia). Cardiolipin biosynthesis occurs mainly in the mitochondria, but there also exists an alternative synthesis route for CDP-diacylglycerol that takes place in the endoplasmic reticulum. This second route may supplement this pathway. All membrane-localized enzymes are coloured dark green in the image. First, dihydroxyacetone phosphate (or glycerone phosphate) from glycolysis is used by the cytosolic enzyme glycerol-3-phosphate dehydrogenase [NAD(+)] to synthesize sn-glycerol 3-phosphate. Second, the mitochondrial outer membrane enzyme glycerol-3-phosphate acyltransferase esterifies an acyl-group to the sn-1 position of sn-glycerol 3-phosphate to form 1-acyl-sn-glycerol 3-phosphate (lysophosphatidic acid or LPA). Third, the enzyme 1-acyl-sn-glycerol-3-phosphate acyltransferase converts LPA into phosphatidic acid (PA or 1,2-diacyl-sn-glycerol 3-phosphate) by esterifying an acyl-group to the sn-2 position of the glycerol backbone. PA is then transferred to the inner mitochondrial membrane to continue cardiolipin synthesis. Fourth, magnesium-dependent phosphatidate cytidylyltransferase catalyzes the conversion of PA into CDP-diacylglycerol. Fifth, CDP-diacylglycerol--glycerol-3-phosphate 3-phosphatidyltransferase synthesizes phosphatidylglycerophosphate (PGP). Sixth, phosphatidylglycerophosphatase and protein-tyrosine phosphatase dephosphorylates PGP to form phosphatidylglycerol (PG). Last, cardiolipin synthase catalyzes the synthesis of cardiolipin by transferring a phosphatidyl group from a second CDP-diacylglycerol to PG. It requires a divalent metal cation cofactor.

References
PMID 16678169, PMID 21173190, PMID 22409430, PMID 16460752, PMID 24549054, PMID 7772607, PMID 14702039, PMID 17974005